One subsystem of Lactobacillus oryzae JCM 18671 (Tjmoutinho/Lactobacillus), a genome-scale metabolic model of Secundilactobacillus oryzae JCM 18671: 7 reactions and 7 genes.
The model file names no subsystems; reactions are grouped by the subsystem or pathway that their identifiers have in BiGG, VMH, KEGG or MetaCyc, so a group may be only a fragment of its pathway.

1. UDP-N-acetylmuramoyl-L-alanyl-D-glutamate:L-lysine gamma-ligase (ADP-forming), EC 6.3.2.7
   ATP + L-Lysine + UDP-N-acetylmuramoyl-L-alanyl-D-glutamate ⇌ ADP + Phosphate + H+ + UDP-N-acetylmuramoyl-L-alanyl-D-glutamyl-L-lysine  (cytosol)
   Genes: 1291743_._4_._peg_._321

2. Undecaprenyl-diphosphate phosphohydrolase, EC 3.6.1.27
   H2O + Bactoprenyl diphosphate → Phosphate + 2 H+ + Undecaprenylphosphate  (cytosol)

3. UDPMurAc(oyl-L-Ala-D-gamma-Glu-L-Lys-D-Ala-D-Ala):undecaprenyl-phosphate phospho-N-acetylmuramoyl-pentapeptide-transferase, EC 2.7.8.13
   Undecaprenylphosphate + UDPMurAc(oyl-L-Ala-D-gamma-Glu-L-Lys-D-Ala-D-Ala) ⇌ UMP + MurAc(oyl-L-Ala-D-gamma-Glu-L-Lys-D-Ala-D-Ala)-diphospho- undecaprenol  (cytosol)
   Genes: 1291743_._4_._peg_._513 or 1291743_._4_._peg_._514

4. UDP-N-acetylmuramoyl-L-alanyl-gamma-D-glutamyl-meso-2,6-diaminopimeloyl-D-alanyl-D-alanine:undecaprenyl-phosphate phospho-N-acetylmuramoyl-pentapeptide-transferase, EC 2.7.8.13
   Undecaprenylphosphate + UDP-N-acetylmuramoyl-L-alanyl-D-glutamyl-6-carboxy-L-lysyl-D-alanyl- D-alanine ⇌ UMP + Undecaprenyl-diphospho-N-acetylmuramoyl-L-alanyl-D-glutamyl-meso-2-6-diaminopimeloyl-D-alanyl-D-alanine  (cytosol)
   Genes: 1291743_._4_._peg_._513 or 1291743_._4_._peg_._514

5. UDP-N-acetyl-D-glucosamine:undecaprenyl-diphospho-N-acetylmuramoyl-L-alanyl-gamma-D-glutamyl-meso-2,6-diaminopimeloyl-D-alanyl-D-alanine 4-beta-N-acetylglucosaminlytransferase, EC 2.4.1.227
   UDP-N-acetylglucosamine + Undecaprenyl-diphospho-N-acetylmuramoyl-L-alanyl-D-glutamyl-meso-2-6-diaminopimeloyl-D-alanyl-D-alanine ⇌ UDP + Undecaprenyl-diphospho-N-acetylmuramoyl--N-acetylglucosamine-L-ala-D-glu-meso-2-6-diaminopimeloyl-D-ala-D-ala  (cytosol)
   Genes: 1291743_._4_._peg_._517

6. UDP-N-acetyl-D-glucosamine:N-acetyl-alpha-D-muramyl(oyl-L-Ala-gamma-D-Glu-L-Lys-D-Ala-D-Ala)-diphosphoundecaprenol 4-beta-N-acetylglucosaminlytransferase, EC 2.4.1.227
   UDP-N-acetylglucosamine + MurAc(oyl-L-Ala-D-gamma-Glu-L-Lys-D-Ala-D-Ala)-diphospho- undecaprenol ⇌ UDP + Undecaprenyl-diphospho-N-acetylmuramoyl-(N-acetylglucosamine)-L-alanyl-gamma-D-glutamyl-L-lysyl-D-alanyl-D-alanine  (cytosol)
   Genes: 1291743_._4_._peg_._517

7. Undecaprenyl-diphospho-N-acetylmuramoyl-(N-acetylglucosamine)-L-alanyl-gamma-D-glutamyl-L-lysyl-D-alanyl-D-alanine:ammonia ligase (ADP-forming), EC 6.3.5.-
   ATP + NH3 + Undecaprenyl-diphospho-N-acetylmuramoyl-(N-acetylglucosamine)-L-alanyl-gamma-D-glutamyl-L-lysyl-D-alanyl-D-alanine → ADP + Phosphate + H+ + Undecaprenyl-diphospho-N-acetylmuramoyl-(N-acetylglucosamine)-L-alanyl-D-isoglutaminyl-L-lysyl-D-alanyl-D-alanine  (cytosol)
   Genes: 1291743_._4_._peg_._309 or 1291743_._4_._peg_._310 or 1291743_._4_._peg_._311

Subsystem: Peptidoglycan biosynthesis